Pathway: Glycine, serine and threonine metabolism - Mycolicibacterium sp. ELW1
KEGG pathway myce00260
Organism: Mycolicibacterium sp. ELW1
The steps and any description are KEGG's general ones. This genome's genes are matched to them by orthology.
Only part of this genome's gene assignments is listed here.
Class: Metabolism > Amino acid metabolism

Glycine cleavage system (module M00621, partly present)
Step 1: Glycine + Lipoylprotein => [Protein]-S8-aminomethyldihydrolipoyllysine + CO2. Reaction R03425.
Step 2: [Protein]-S8-aminomethyldihydrolipoyllysine + Tetrahydrofolate <=> Dihydrolipoylprotein + 5,10-Methylenetetrahydrofolate + Ammonia (R04125, EC 2.1.2.10). Catalysed by glycine cleavage system T protein (aminomethyltransferase): gcvT (ACRDU6_15095).
Step 3: Dihydrolipoylprotein => Lipoylprotein. Dihydrolipoylprotein + NAD+ <=> Lipoylprotein + NADH + H+ (R03815, EC 1.8.1.4). Catalysed by dihydrolipoyl dehydrogenase: lpdA (ACRDU6_07020).
Step 4: From the substrate of step 2: Glycine + Tetrahydrofolate => Ammonia + 5,10-Methylenetetrahydrofolate. Glycine + Tetrahydrofolate + NAD+ <=> 5,10-Methylenetetrahydrofolate + Ammonia + CO2 + NADH + H+ (R01221, EC 1.4.1.27). Catalysed by dihydrolipoyl dehydrogenase: lpdA; glycine cleavage system T protein (aminomethyltransferase): gcvT.

Further reactions
* L-Serine => Pyruvate. L-Serine <=> Pyruvate + Ammonia (R00220, EC 4.3.1.19). Catalysed by threonine dehydratase: ilvA (ACRDU6_19435).
* O-Phospho-L-serine => L-Serine. O-Phospho-L-serine + H2O <=> L-Serine + Orthophosphate (R00582, EC 3.1.3.3). Catalysed by phosphoserine phosphatase: serB (ACRDU6_23285).
* L-Threonine => 2-Oxobutanoate. L-Threonine <=> 2-Oxobutanoate + Ammonia (R00996, EC 4.3.1.19). Catalysed by threonine dehydratase: ilvA.
